One subsystem of SRR9222458.asm1 (Gibbons-Lab/2021_microbiome_course_data), a genome-scale metabolic model of an organism or community that the file does not name: 73 reactions and 1 gene.
The model file names no subsystems; reactions are grouped by the subsystem or pathway that their identifiers have in BiGG, VMH, KEGG or MetaCyc, so a group may be only a fragment of its pathway.

1. 5-Dehydro-D-gluconate transport via diffusion (extracellular to periplasm)
   5-Dehydro-D-gluconate [extracellular space] <=> 5-Dehydro-D-gluconate [periplasm]

2. 4-aminobutyrate transport via diffusion (extracellular to periplasm)
   4-Aminobutanoate [extracellular space] <=> 4-Aminobutanoate [periplasm]

3. N-Acetyl-D-glucosamine transport via diffusion (extracellular to periplasm)
   N-Acetyl-D-glucosamine [extracellular space] <=> N-Acetyl-D-glucosamine [periplasm]

4. Adenine transport via diffusion (extracellular to periplasm)
   Adenine [extracellular space] <=> Adenine [periplasm]

5. L-alanine transport via diffusion (extracellular to periplasm)
   L-Alanine [extracellular space] <=> L-Alanine [periplasm]

6. GlcNAc-anhMurNAc transport via diffusion (extracellular to periplasm)
   N-Acetyl-D-glucosamine(anhydrous)N-Acetylmuramic acid [extracellular space] <=> N-Acetyl-D-glucosamine(anhydrous)N-Acetylmuramic acid [periplasm]

7. Arbutin transport via diffusion (extracellular to periplasm)
   Arbutin [extracellular space] => Arbutin [periplasm]

8. L-arabinose transport via diffusion (extracellular to periplasm)
   L-Arabinose [extracellular space] <=> L-Arabinose [periplasm]

9. L-arginine transport via diffusion (extracellular to periplasm)
   L-Arginine [extracellular space] <=> L-Arginine [periplasm]

10. L-asparagine transport via diffusion (extracellular to periplasm)
   L-Asparagine [extracellular space] <=> L-Asparagine [periplasm]

11. Cadmium (Cd+2) transport via diffusion (extracellular to periplasm)
   Cadmium [extracellular space] <=> Cadmium [periplasm]

12. Chitobiose transport via diffusion (extracellular to periplasm)
   N,N'-diacetylchitobiose [extracellular space] <=> N,N'-diacetylchitobiose [periplasm]

13. Cellobiose transport transport via diffusion extracellular to periplasm
   Cellobiose [extracellular space] <=> Cellobiose [periplasm]

14. Chloride (Cl-1) transport via diffusion (extracellular to periplasm)
   Chloride [extracellular space] <=> Chloride [periplasm]

15. Chloramphenicol transport via diffusion (extracellular to periplasm)
   Chloramphenicol [extracellular space] <=> Chloramphenicol [periplasm]

16. CO2 transport via diffusion (extracellular to periplasm)
   CO2 [extracellular space] <=> CO2 [periplasm]
   Genes: none (spontaneous)

17. L-carnitine transport via diffusion (extracellular to periplasm)
   L-Carnitine [extracellular space] <=> L-Carnitine [periplasm]

18. Cyanide transport via diffusion (extracellular to periplasm)
   Hydrogen cyanide [extracellular space] <=> Hydrogen cyanide [periplasm]

19. 1,5-Diaminopentane transport via diffusion (extracellular to periplasm)
   1,5-Diaminopentane [extracellular space] <=> 1,5-Diaminopentane [periplasm]

20. Iron (II) transport via diffusion (extracellular to periplasm)
   Fe2+ [extracellular space] <=> Fe2+ [periplasm]
   Genes: k141_132_9

21. Fructoselysine transporter via diffusion (extracellular)
   Fructoselysine [extracellular space] <=> Fructoselysine [periplasm]

22. Glycero-3-phosphocholine transport via diffusion (extracellular to periplasm)
   Sn-Glycero-3-phosphocholine [extracellular space] <=> Sn-Glycero-3-phosphocholine [periplasm]

23. Glycero-3-phosphoethanolamine transport via diffusion (extracellular to periplasm)
   Sn-Glycero-3-phosphoethanolamine [extracellular space] <=> Sn-Glycero-3-phosphoethanolamine [periplasm]

24. Glycero-3-phospho-1-inositol transport via diffusion (extracellular to periplasm)
   Sn-Glycero-3-phospho-1-inositol [extracellular space] <=> Sn-Glycero-3-phospho-1-inositol [periplasm]

25. Glycerophosphserine transport via diffusion (extracellular to periplasm)
   Glycerophosphoserine [extracellular space] <=> Glycerophosphoserine [periplasm]

26. Beta D-galactose transport via diffusion (extracellular to periplasm)
   Beta D-Galactose [extracellular space] <=> Beta D-Galactose [periplasm]

27. D-galacturonate transport via diffusion (extracellular to periplasm)
   D-Galacturonate [extracellular space] <=> D-Galacturonate [periplasm]

28. D-gluconate transport via diffusion (extracellular to periplasm)
   D-Gluconate [extracellular space] <=> D-Gluconate [periplasm]

29. D-glucuronat transport via diffusion (extracellular to periplasm)
   D-Glucuronate [extracellular space] <=> D-Glucuronate [periplasm]

30. L-glutamine transport via diffusion (extracellular to periplasm)
   L-Glutamine [extracellular space] <=> L-Glutamine [periplasm]

31. L-glutamate transport via diffusion (extracellular to periplasm)
   L-Glutamate [extracellular space] <=> L-Glutamate [periplasm]

32. H2O transport via diffusion (extracellular to periplasm)
   H2O [extracellular space] <=> H2O [periplasm]
   Genes: none (spontaneous)

33. L-histidine transport via diffusion (extracellular to periplasm)
   L-Histidine [extracellular space] <=> L-Histidine [periplasm]

34. Hexanoate transport via diffusion (extracellular to periplasm)
   Hexanoate (n-C6:0) [extracellular space] <=> Hexanoate (n-C6:0) [periplasm]

35. L-idonate transport via diffusion (extracellular to periplasm)
   L-Idonate [extracellular space] <=> L-Idonate [periplasm]

36. L-isoleucine transport via diffusion (extracellular to periplasm)
   L-Isoleucine [extracellular space] <=> L-Isoleucine [periplasm]

37. Indole transport via diffusion (extracellular to periplasm)
   Indole [extracellular space] <=> Indole [periplasm]

38. L-alanyl-L-glutamate transport via diffusion (extracellular to periplasm)
   L-alanine-L-glutamate [extracellular space] <=> L-alanine-L-glutamate [periplasm]

39. Lactose transport via diffusion (extracellular to periplasm)
   Lactose [extracellular space] <=> Lactose [periplasm]

40. L-lysine transport via diffusion (extracellular to periplasm)
   L-Lysine [extracellular space] <=> L-Lysine [periplasm]

41. 2-O-alpha-mannosyl-D-glycerate transport via diffusion (extracellular to periplasm)
   2(alpha-D-Mannosyl)-D-glycerate [extracellular space] <=> 2(alpha-D-Mannosyl)-D-glycerate [periplasm]

42. D-mannose transport via diffusion (extracellular to periplasm)
   D-Mannose [extracellular space] <=> D-Mannose [periplasm]

43. Methanol transport via diffusion (extracellular to periplasm)
   Methanol [extracellular space] <=> Methanol [periplasm]
   Genes: none (spontaneous)

44. D-methionine transport via diffusion (extracellular to periplasm)
   D-Methionine [extracellular space] <=> D-Methionine [periplasm]

45. L-methionine transport via diffusion (extracellular to periplasm)
   L-Methionine [extracellular space] <=> L-Methionine [periplasm]

46. Magnesium (Mg+2) transport via diffusion (extracellular to periplasm)
   Magnesium [extracellular space] <=> Magnesium [periplasm]

47. Mannitol transport via diffusion (extracellular to periplasm)
   D-Mannitol [extracellular space] <=> D-Mannitol [periplasm]

48. Ammonia transport via diffusion (extracellular to periplasm)
   Ammonium [extracellular space] <=> Ammonium [periplasm]
   Genes: none (spontaneous)

49. Nickel transport via diffusion (extracellular to periplasm)
   Nickel [extracellular space] <=> Nickel [periplasm]

50. Nitrite transport via diffusion (extracellular to periplasm)
   Nitrite [extracellular space] <=> Nitrite [periplasm]

51. Nitrate transport via diffusion (extracellular to periplasm)
   Nitrate [extracellular space] <=> Nitrate [periplasm]

52. Oxygen transport via diffusion (extracellular to periplasm)
   O2 [extracellular space] <=> O2 [periplasm]
   Genes: none (spontaneous)

53. Ornithine transport via diffusion (extracellular to periplasm)
   Ornithine [extracellular space] <=> Ornithine [periplasm]

54. Phenethylacetaldehyde transport via diffusion (extracellular to periplasm)
   Phenylacetaldehyde [extracellular space] <=> Phenylacetaldehyde [periplasm]

55. Phenethylamine transport via diffusion (extracellular to periplasm)
   Phenethylamine [extracellular space] <=> Phenethylamine [periplasm]

56. Propionate transport via diffusion
   Propionate (n-C3:0) [extracellular space] <=> Propionate (n-C3:0) [periplasm]

57. L-proline transport via diffusion (extracellular to periplasm)
   L-Proline [extracellular space] <=> L-Proline [periplasm]

58. Raffinose transport transport via diffusion extracellular to periplasm
   Raffinose [extracellular space] <=> Raffinose [periplasm]

59. Ribose transport via diffusion (extracellular to periplasm)
   D-Ribose [extracellular space] <=> D-Ribose [periplasm]

60. Selenate transport via diffusion (extracellular to periplasm)
   Selenate [extracellular space] <=> Selenate [periplasm]

61. L-serine transport via diffusion (extracellular to periplasm)
   L-Serine [extracellular space] <=> L-Serine [periplasm]

62. Selenite transport via diffusion (extracellular to periplasm)
   Selenite [extracellular space] <=> Selenite [periplasm]

63. Sulfate transport via diffusion (extracellular to periplasm)
   Sulfate [extracellular space] <=> Sulfate [periplasm]

64. Sucrose transport transport via diffusion (extracellular to periplasm)
   Sucrose [extracellular space] <=> Sucrose [periplasm]

65. D Tagatose transport via diffusion extracellular to periplasm
   D-Tagatose [extracellular space] <=> D-Tagatose [periplasm]

66. Thiocyanate transport via diffusion (extracellular to periplasm)
   Thiocyanate [extracellular space] <=> Thiocyanate [periplasm]

67. Tetrathionate transport via diffusion extracellular to periplasm
   Tetrathionate [extracellular space] <=> Tetrathionate [periplasm]

68. L-threonine transport via diffusion (extracellular to periplasm)
   L-Threonine [extracellular space] <=> L-Threonine [periplasm]

69. Trehalose transport via diffusion (extracellular to periplasm)
   Trehalose [extracellular space] <=> Trehalose [periplasm]

70. Tetracycline transport via diffusion (extracellular to periplasm)
   Tetracycline [extracellular space] <=> Tetracycline [periplasm]

71. Uracil transport via diffusion (extracellular to periplasm)
   Uracil [extracellular space] <=> Uracil [periplasm]

72. L-valine transport via diffusion (extracellular to periplasm)
   L-Valine [extracellular space] <=> L-Valine [periplasm]

73. D-xylose transport via diffusion (extracellular to periplasm)
   D-Xylose [extracellular space] <=> D-Xylose [periplasm]

Subsystem: Transport, Outer Membrane Porin